One subsystem of akk_GCF_000020225.1 (Zhangjyfree/fast-mic-manuscript), a genome-scale metabolic model of an organism or community that the file does not name: 6 reactions and 4 genes.

1. Dodecanoyl-[acyl-carrier-protein] hydrolase, EC 3.1.2.21
   H2O + Dodecanoyl-ACP -> H+ + ACP + ddca  (cytosol)
   Genes: NC_010655_1_1087 or NC_010655_1_1099 or NC_010655_1_1849 or NC_010655_1_879
   KEGG R04014; MetaNetX MNXR108591

2. fatty-acyl-ACP hydrolase, EC 3.1.2.14
   H2O + Decanoyl-ACP -> H+ + ACP + Decanoate  (cytosol)
   KEGG R08158; MetaNetX MNXR111735

3. fatty-acyl-ACP hydrolase, EC 3.1.2.14
   H2O + Myristoyl-ACP -> H+ + ACP + Myristic acid  (cytosol)
   KEGG R08159; MetaNetX MNXR111736

4. fatty-acyl-ACP hydrolase, EC 3.1.2.14
   H2O + Octanoyl-ACP -> H+ + ACP + octanoate  (cytosol)
   KEGG R08157; MetaNetX MNXR111734

5. fatty-acyl-ACP hydrolase, EC 3.1.2.14
   H2O + Octadecanoyl-ACP -> H+ + ACP + ocdca  (cytosol)

6. RXN-9548, EC 3.1.2.14
   H2O + Stearoyl-[acyl-carrier protein] -> H+ + ACP + ocdca  (cytosol)

Genes: NC_010655_1_1087, NC_010655_1_1099, NC_010655_1_1849, NC_010655_1_879

Subsystem: bacterial bioluminescence